One subsystem of iHsaEC21 (MSBIDynamics/HMPV-Host-VBOF), a genome-scale metabolic model of an organism or community that the file does not name: 9 reactions and 12 genes.
The model file names no subsystems; reactions are grouped by the subsystem or pathway that their identifiers have in BiGG, VMH, KEGG or MetaCyc, so a group may be only a fragment of its pathway.

1. 5-FORMYL-THF-CYCLO-LIGASE-RXN, EC 6.3.3.2
   a (6S)-5-formyltetrahydrofolate + ATP <=> a 5,10-methenyltetrahydrofolate + ADP + Phosphate  (CCO-CYTOSOL)
   Genes: MTHFSD or MTHFS

2. METHENYLTHFCYCLOHYDRO-RXN, EC 3.5.4.9
   H2O + a 5,10-methenyltetrahydrofolate <=> an N10-formyltetrahydrofolate + H+  (CCO-MIT-LUM)
   Genes: MTHFD2L or MTHFD1 or MTHFD2

3. METHYLENETHFDEHYDROG-NADP-RXN, EC 1.5.1.5
   5,10-Methylenetetrahydrofolate + Nicotinamide adenine dinucleotide phosphate <=> NADPH + 5,10-Methenyltetrahydrofolate  (CCO-CYTOSOL)
   Genes: MTHFD2L or MTHFD1

4. 1.5.1.15-RXN
   5,10-Methylenetetrahydrofolate + Nicotinamide adenine dinucleotide <=> 5,10-Methenyltetrahydrofolate + Nicotinamide adenine dinucleotide - reduced  (CCO-MIT-LUM)
   Genes: MTHFD2

5. 1.5.1.20-RXN
   a 5-methyltetrahydrofolate + NAD(P)+ <=> a 5,10-methylenetetrahydrofolate + NAD(P)H + H+  (CCO-CYTOSOL)
   Genes: MTHFR

6. FORMATETHFLIG-RXN, EC 6.3.4.3
   2 Formate + 5,6,7,8-Tetrahydrofolate + a tetrahydrofolate + ATP <=> 10-Formyltetrahydrofolate + ADP + Phosphate  (CCO-MIT-LUM)
   Genes: MTHFD1 or MTHFD1L

7. DIHYDROFOLATEREDUCT-RXN, EC 1.5.1.3
   NADPH + a 7,8-dihydrofolate + H+ <=> a tetrahydrofolate + Nicotinamide adenine dinucleotide phosphate  (CCO-CYTOSOL)
   Genes: DHFRL1 or DHFR

8. METHIONYL-TRNA-FORMYLTRANSFERASE-RXN, EC 2.1.2.9
   an N10-formyltetrahydrofolate + an L-methionyl-[initiator tRNAMet] <=> an N-formyl-L-methionyl-[initiator tRNAmet] + a tetrahydrofolate + H+  (CCO-CYTOSOL)
   Genes: MTFMT

9. FORMYLTETRAHYDROFOLATE-DEHYDROGENASE-RXN, EC 1.5.1.6
   H2O + an N10-formyltetrahydrofolate + Nicotinamide adenine dinucleotide phosphate <=> CO2 + NADPH + a tetrahydrofolate + H+  (CCO-CYTOSOL)
   Genes: ALDH1L2 or ALDH1L1

Subsystem: One carbon pool by folate